One subsystem of AGORA2 Streptococcus mutans NFSM2, a genome-scale metabolic model of Streptococcus mutans NFSM2, version 2.01: 9 reactions and 12 genes.

1. ATP-Citrate Lyase, EC 2.3.3.8, 4.1.3.6
   ATP + Citrate + CoA → Acetyl-CoA + ADP + Oxaloacetate + phosphate  (cytosol)
   Genes: WP_002262343.1

2. Oxaloacetate synthase, reversible, EC 2.3.3.1, 2.3.3.3, 4.1.3.7
   Citrate + CoA + H+ ⇌ Acetyl-CoA + H2O + Oxaloacetate  (cytosol)
   Genes: 857141.3.974.peg

3. ITP oxaloacetate carboxy lyase adding ITP phosphoenolpyruvate forming, irreversible
   ITP(3-) + Oxaloacetate → CO2 + IDP(3-) + Phosphoenolpyruvate  (cytosol)
   Genes: SMU52_RS05705 or coaC [WP_002262265.1]

4. phosphoenolpyruvate carboxykinase, EC 4.1.1.49
   ATP + Oxaloacetate → ADP + CO2 + Phosphoenolpyruvate  (cytosol)
   Genes: SMU52_RS09470

5. aconitase (half-reaction A, Citrate hydro-lyase), EC 4.2.1.3
   Citrate ⇌ cis-Aconitate + H2O  (cytosol)
   Genes: unknown gene and (SMU52_RS04800 or WP_002261871.1)

6. aconitase (half-reaction B, Isocitrate hydro-lyase), EC 4.2.1.3
   cis-Aconitate + H2O ⇌ Isocitrate  (cytosol)
   Genes: unknown gene and (WP_002261871.1 or SMU52_RS04800)

7. Isocitrate Dehydrogenase (NADP), EC 1.1.1.42
   Isocitrate + NADP+ → 2-Oxoglutarate + CO2 + NADPH  (cytosol)
   Genes: 857141.3.973_7.peg

8. Citrate Lyase, EC 4.1.3.6
   Citrate → Acetate + Oxaloacetate  (cytosol)
   Genes: SMU52_RS00945 or SMU52_RS00950 or SMU52_RS00940

9. malic enzyme (NAD), EC 1.1.1.38
   L-malate + NAD+ → CO2 + NADH + Pyruvate  (cytosol)
   Genes: SMU52_RS00525

Genes: WP_002262343.1, SMU52_RS04800, WP_002261871.1, SMU52_RS00945, SMU52_RS00950, SMU52_RS00940, 857141.3.973_7.peg, SMU52_RS00525, SMU52_RS05705, coaC, 857141.3.974.peg, SMU52_RS09470

Subsystem: Citric acid cycle